Histidine metabolism in an organism or community that the file does not name
Subsystem of AAA044N04_SEED_model (joshamilton/Hamilton_acI_2017), a genome-scale metabolic model of an organism or community that the file does not name. It holds 5 reactions and 9 genes.
The model file names no subsystems; reactions are grouped by the subsystem or pathway that their identifiers have in BiGG, VMH, KEGG or MetaCyc, so a group may be only a fragment of its pathway.

reaction | equation | compartment | EC | gene rule | PMID
L-Histidinol-phosphate phosphohydrolase | H2O + L-histidinol-phosphate => L-Histidinol + H+ + Phosphate | cytosol_0 | 3.1.3.15 | AAA044N04_CDS_1329 | -
Imidazole acetaldehyde:NAD+ oxidoreductase | Imidazole acetaldehyde + H2O + NAD => 2 H+ + NADH + 4-Imidazoleacetate | cytosol_0 | 1.2.1.3 | AAA044N04_CDS_2148 or AAA044N04_CDS_2571 or AAA044N04_CDS_1459 or AAA044N04_CDS_2149 or AAA044N04_CDS_1414 or AAA044N04_CDS_1372 | -
1-(5-Phospho-D-ribosyl)-ATP:pyrophosphate phosphoribosyl-transferase | ATP + PRPP => PPi + Phosphoribosyl-ATP | cytosol_0 | 2.4.2.17 | AAA044N04_CDS_1777 | -
Phosphoribosyl-ATP pyrophosphohydrolase | H2O + Phosphoribosyl-ATP => Phosphoribosyl-AMP + PPi | cytosol_0 | 3.6.1.31 | AAA044N04_CDS_1776 and unknown gene | -
1-(5-phospho-D-ribosyl)-AMP 1,6-hydrolase | H2O + Phosphoribosyl-AMP <=> phosphoribosylformiminoaicar-phosphate | cytosol_0 | 3.5.4.19 | AAA044N04_CDS_1776 and unknown gene | -

Genes: AAA044N04_CDS_1329, AAA044N04_CDS_2148, AAA044N04_CDS_2571, AAA044N04_CDS_1459, AAA044N04_CDS_2149, AAA044N04_CDS_1414, AAA044N04_CDS_1372, AAA044N04_CDS_1776, AAA044N04_CDS_1777